Generated by homology with MetaCyc database (JunGeng/Microbiota-D3): (aminomethyl)phosphonate degradation
Organism: Clostridium sp. HGF2
4 reactions and 4 genes.

reaction | equation | compartment | EC | gene rule | PMID
RXN-17954: alpha-D-ribose-1-(2-N-acetamidomethylphosphonate)-5-triphosphate synthase | ATP + (acetamidomethyl)phosphonate -> adenine + alpha-D-ribose 1-(acetamidomethylphosphonate) 5-triphosphate | system | 2.7.8.37 | WP_002609724.1 | 22089136
ADENPRIBOSYLTRAN-RXN: adenine phosphoribosyltransferase | adenine + 5-phospho-alpha-D-ribose 1-diphosphate -> AMP + diphosphate | system | 2.4.2.7 | WP_008817144.1 | -
RXN-17955: alpha-D-ribose-1-(2-N-acetamidomethylphosphonate)-5-triphosphate diphosphatase | alpha-D-ribose 1-(acetamidomethylphosphonate) 5-triphosphate + H2O -> alpha-D-ribose-1-(2-N-acetamidomethylphosphonate) 5-phosphate + diphosphate + H+ | system | 3.6.1.63 | WP_008817860.1 | 22089136
RXN-17956: carbon-phosphorous lyase | alpha-D-ribose-1-(2-N-acetamidomethylphosphonate) 5-phosphate + A(H2) + S-Adenosyl-L-methionine -> an oxidized electron carrier + 5'-deoxyadenosine + N-methylacetamide + 5-phospho-alpha-D-ribose 1,2-cyclic phosphate + L-methionine + H+ | system | 4.7.1.1 | WP_009588619.1 | 22089136

Genes: WP_008817144.1, WP_009588619.1, WP_008817860.1, WP_002609724.1